W290_S156.asm1 (Gibbons-Lab/2023_cdiff_venturelli): Carbohydrates and related molecules
Organism: an organism or community that the file does not name
4 reactions and 3 genes.
The model file names no subsystems; reactions are grouped by the subsystem or pathway that their identifiers have in BiGG, VMH, KEGG or MetaCyc, so a group may be only a fragment of its pathway.

1. Beta glucosidase  cellobiose, EC 3.2.1.21, 3.2.1.74
   Cellobiose + H2O => 2 D-Glucose  (extracellular space)
   Genes: W290_S156_k141_150_108

2. Beta glucosidase  methyl alpha D glucoside, EC 3.2.1.21
   H2O + Alpha Methyl D glucoside => D-Glucose + Methanol  (extracellular space)
   Genes: W290_S156_k141_150_108

3. Beta glucosidase, EC 3.2.1.21
   H2O + Beta Methylglucoside => D-Glucose + Methanol  (extracellular space)
   Genes: W290_S156_k141_150_108

4. Salicin 6 phosphate glucohydrolase, EC 3.2.1.86
   H2O + Salicin 6-phosphate => 2 Hydroxymethyl phenol + D-Glucose 6-phosphate  (cytosol)
   Genes: W290_S156_k141_150_108 or W290_S156_k141_150_73 or (W290_S156_k141_150_241 and W290_S156_k141_150_73)